AGORA2 Lactobacillus paraplantarum DSM 10667: Nucleotide salvage pathway
Organism: Lactobacillus paraplantarum DSM 10667
4 reactions and 6 genes.
Reactions are grouped by the subsystem they have in other AGORA2 strains.

1. Adenine Phosphoribosyltransferase, EC 2.4.2.7, 2.4.2.8
   Adenine + 5-Phospho-alpha-D-ribose 1-diphosphate → AMP + Diphosphate  (cytoplasm)
   Genes: FD48_RS10595 or FD48_RS06475

2. Guanine Phosphoribosyltransferase, EC 2.4.2.22, 2.4.2.7, 2.4.2.8
   Guanine + 5-Phospho-alpha-D-ribose 1-diphosphate → GMP + Diphosphate  (cytoplasm)
   Genes: FD48_RS14520

3. Hypoxanthine Phosphoribosyltransferase (Hypoxanthine), EC 2.4.2.8
   Hypoxanthine + 5-Phospho-alpha-D-ribose 1-diphosphate → IMP + Diphosphate  (cytoplasm)
   Genes: FD48_RS14520

4. uracil phosphoribosyltransferase, EC 2.4.2.9
   5-Phospho-alpha-D-ribose 1-diphosphate + uracil → Diphosphate + UMP  (cytoplasm)
   Genes: (FD48_RS01390 or FD48_RS11520) and (FD48_RS11215 or FD48_RS01390 or FD48_RS11520)